coreModel_gimme (diCenzo-GC/Tn-Core): Glycine, serine and threonine metabolism
Organism: an organism or community that the file does not name
13 reactions and 13 genes.
The model file names no subsystems; reactions are grouped by the subsystem or pathway that their identifiers have in BiGG, VMH, KEGG or MetaCyc, so a group may be only a fragment of its pathway.

- NADP + L-Homoserine <-> H+ + NADPH + L-Aspartate4-semialdehyde in the cytosol. L-Homoserine:NADP+ oxidoreductase (EC 1.1.1.3), encoded by smc00293. PROTEIN_ASSOCIATION:thrA;KEGG_RID:R01775;PROTEIN_CLASS:1.1.1.3
- NAD + L-Homoserine <-> H+ + NADH + L-Aspartate4-semialdehyde in the cytosol. L-Homoserine:NAD+ oxidoreductase (EC 1.1.1.3), encoded by smc00293. PROTEIN_ASSOCIATION:thrA;KEGG_RID:R01773;PROTEIN_CLASS:1.1.1.3
- NAD + 3-Phosphoglycerate <-> H+ + NADH + 3-Phosphonooxypyruvate in the cytosol. 3-Phospho-D-glycerate:NAD+ 2-oxidoreductase (EC 1.1.1.95), encoded by smc00641. PROTEIN_ASSOCIATION:(smc04462 or sma1838 or smc01622 or smb20113 or sma0085 or smc02045 or smc02828 or sma0510 or serA or sma1347);KEGG_RID:R01513;PROTEIN_CLASS:1.1.1.95
- 2-Oxoglutarate + phosphoserine <-> L-Glutamate + 3-Phosphonooxypyruvate in the cytosol. 3-Phosphoserine:2-oxoglutarate aminotransferase (EC 2.6.1.52), encoded by smc00640. PROTEIN_ASSOCIATION:serC;KEGG_RID:R04173;PROTEIN_CLASS:2.6.1.52
- ATP + L-Homoserine <-> ADP + O-Phospho-L-homoserine in the cytosol. ATP:L-homoserine O-phosphotransferase (EC 2.7.1.39), encoded by smc00017. PROTEIN_ASSOCIATION:(sma1760 or thrB);KEGG_RID:R01771;PROTEIN_CLASS:2.7.1.39
- H2O + O-Phospho-L-homoserine -> L-Threonine + H+ + Phosphate in the cytosol. O-Phospho-L-homoserine phospho-lyase (adding water) (EC 4.2.3.1, 4.2.99.2), encoded by smc00077. PROTEIN_ASSOCIATION:(thrC2 or thrC1);KEGG_RID:R01466;PROTEIN_CLASS:4.2.99.2
- Glycine + H2O + 5-10-Methylenetetrahydrofolate <-> L-Serine + Tetrahydrofolate in the cytosol. 5,10-Methylenetetrahydrofolate:glycine hydroxymethyltransferase (EC 2.1.2.1), encoded by smc01770. PROTEIN_ASSOCIATION:(glyA2 or glyA);KEGG_RID:R00945;PROTEIN_CLASS:2.1.2.1
- L-Serine + Indoleglycerol phosphate -> H2O + Glyceraldehyde3-phosphate + L-Tryptophan in the cytosol. L-Serine hydro-lyase (adding indoleglycerol-phosphate) (EC 4.2.1.20), encoded by smc02765 and smc02766. PROTEIN_ASSOCIATION:(trpA and trpB);KEGG_RID:R02722;PROTEIN_CLASS:4.2.1.20
- Pyruvate + L-Serine <-> L-Alanine + Hydroxypyruvate in the cytosol. L-Serine:pyruvate aminotransferase (EC 2.6.1.51), encoded by sma1495 and sma1495. PROTEIN_ASSOCIATION:(sma1495 and sma1495);KEGG_RID:R00585;PROTEIN_CLASS:2.6.1.51
- Glycine + H+ + Succinyl-CoA -> CoA + CO2 + 5-Aminolevulinate in the cytosol. Succinyl-CoA:glycine C-succinyl-transferase(decarboxylating) (EC 2.3.1.37), encoded by smc03104. PROTEIN_ASSOCIATION:hemA;KEGG_RID:R00830;PROTEIN_CLASS:2.3.1.37
- H+ + ATP + L-Aspartate <-> ADP + 4-Phospho-L-aspartate in the cytosol. ATP:L-aspartate 4-phosphotransferase (EC 2.7.2.4), encoded by smc02438. PROTEIN_ASSOCIATION:lysC;KEGG_RID:R00480;PROTEIN_CLASS:2.7.2.4
- NADPH + 4-Phospho-L-aspartate -> NADP + Phosphate + L-Aspartate4-semialdehyde in the cytosol. L-Aspartate-4-semialdehyde:NADP+ oxidoreductase (phosphorylating) (EC 1.2.1.11), encoded by smc04410. PROTEIN_ASSOCIATION:asd;KEGG_RID:R02291;PROTEIN_CLASS:1.2.1.11
- H2O + phosphoserine -> H+ + Phosphate + L-Serine in the cytosol. L-O-Phosphoserine phosphohydrolase (EC 3.1.3.3), encoded by smc01494. PROTEIN_ASSOCIATION:serB;KEGG_RID:R00582;PROTEIN_CLASS:3.1.3.3